Polycyclic aromatic hydrocarbon degradation in an organism or community that the file does not name
Subsystem of Unconfirmed_Organism:___SEED_model (rprops/Ramlibacter--CW), a genome-scale metabolic model of an organism or community that the file does not name. It holds 3 reactions and 2 genes.
The model file names no subsystems; reactions are grouped by the subsystem or pathway that their identifiers have in BiGG, VMH, KEGG or MetaCyc, so a group may be only a fragment of its pathway.

- H2O + NAD + 1-Hydroxy-2-naphthaldehyde <-> NADH + 2 H+ + 1-Hydroxy-2-naphthoate in the cytosol_0. rxn03921 (EC 1.2.1.-), encoded by Ga0182879_1051117.
- NADH + O2 + 2 H+ + 1-Hydroxy-2-naphthoate -> H2O + NAD + CO2 + 1,2-Naphthalenediol in the cytosol_0. 1 hydroxy 2 naphthoate NADH oxygen oxidoreductase 2 hydroxylating decarboxylating (EC 1.14.13.1, 1.14.13.135), encoded by Ga0182879_109837.
- H2O + NAD + o-Formylbenzoic acid <-> NADH + 2 H+ + Phthalate in the cytosol_0. 2 formylbenzoate NAD plus oxidoreductase (EC 1.2.1.78), encoded by Ga0182879_1051117.

Genes: Ga0182879_109837, Ga0182879_1051117